One subsystem of model (SysBioChalmers/EnzymeConstrained_humanModels), a genome-scale metabolic model of Homo sapiens: 16 reactions and 16 genes.

- 2-amino-3-oxoadipate + H+ -> 5-aminolevulinate + CO2 in the mitochondria. HMR_4657 (EC 2.3.1.37), encoded by ALAS1 or CPNE7. PMID 7592562.
- 2 5-aminolevulinate -> H+ + 2 H2O + porphobilinogen in the cytosol. HMR_4744 (EC 4.2.1.24), encoded by ALAD. PMID 15144063, 2394940.
- H2O + 4 porphobilinogen -> 4 H+ + hydroxymethylbilane + 4 NH3 in the cytosol. HMR_4746 (EC 2.5.1.61), encoded by HMBS. PMID 1418238.
- hydroxymethylbilane -> H2O + uroporphyrinogen III in the cytosol. HMR_4748 (EC 4.2.1.75), encoded by UROS. PMID 3138984, 6466301, 7092213.
- 4 H+ + uroporphyrinogen III -> 4 CO2 + coproporphyrinogen III in the cytosol. HMR_4750 (EC 4.1.1.37), encoded by UROD.
- coproporphyrinogen III + 2 H+ + O2 -> 2 CO2 + 2 H2O + protoporphyrinogen IX in the cytosol. HMR_4752 (EC 1.3.3.3), encoded by CPOX. PMID 11248690, 16176984, 16239244.
- 3 O2 + protoporphyrinogen IX -> 3 H2O2 + protoporphyrin in the cytosol. HMR_4757 (EC 1.3.3.4), encoded by PPOX.
- H2O + uroporphyrinogen I <-> hydroxymethylbilane in the cytosol. HMR 4771, no gene assigned.
- 3 O2 + protoporphyrinogen IX -> 3 H2O2 + protoporphyrin in the mitochondria. HMR_4755 (EC 1.3.3.4), encoded by PPOX. PMID 14535846, 16621625, 9578577.
- Fe2+ [mitochondria] + protoporphyrin [mitochondria] -> 2 H+ [cytosol] + heme [mitochondria]. HMR_4758 (EC 4.99.1.1), encoded by FECH. PMID 11175906, 11215517, 11853551, 11947230, 1624416, 182145, 2310748, 3196293, 3702737, 406931, 6425295, 7309736, 8818224, 9712849, 9808757.
- apocytochrome-C + heme -> cytochrome-C in the mitochondria. HMR_4762 (EC 4.4.1.17), encoded by HCCS.
- biliverdin + H+ + NADH -> bilirubin + NAD+ in the cytosol. HMR_4764 (EC 1.3.1.24), encoded by BLVRB or BLVRA.
- 4 H+ + uroporphyrinogen I -> 4 CO2 + coproporphyrinogen I in the cytosol. Uroporphyrinogen Decarboxylase (EC 4.1.1.37), encoded by UROD. PMID 17360334.
- biliverdin + H+ + NADPH -> bilirubin + NADP+ in the cytosol. HMR_8634 (EC 1.5.1.30, 1.3.1.24), encoded by BLVRB or BLVRA.
- 4 Fe2+ + 4 H+ + O2 -> 4 Fe3+ + 2 H2O in the extracellular. HMR_3991 (EC 1.16.3.1), encoded by HPS3 or FXN or FTH1. PMID 16405854, 2154449, 9162052, 9722559.
- ascorbate + 2 Fe3+ -> dehydroascorbic acid + 2 Fe2+ + H+ in the extracellular. HMR_6395 (EC 1.-.-.-), encoded by CYBRD1.

Genes: HPS3, FXN, FTH1, ALAS1, CPNE7, ALAD, HMBS, UROS, UROD, CPOX, PPOX, FECH, HCCS, BLVRB, BLVRA, CYBRD1

Subsystem: Porphyrin metabolism